One subsystem of The Consensus Genome-Scale Metabolic Model of Kluyveromyces marxianus (LabFisUFV/KmarxianusEthanol), a genome-scale metabolic model of Kluyveromyces marxianus: 19 reactions and 10 genes.

1. 5,6,7,8-tetrahydrofolate:NAD+ oxidoreductase, EC 1.5.1.3
   dihydrofolic acid + 3 H+ + NADH → NAD + THF  (cytoplasm)
   Genes: DFR1 [KLMA_20779]

2. Formate:tetrahydrofolate ligase (ADP-forming), EC 6.3.4.3
   ATP + formate + THF → 10-formyl-THF + ADP + 2 H+ + phosphate  (cytoplasm)
   Genes: ADE3 [KLMA_60087] or MIS1 [KLMA_70359]

3. 10-Formyltetrahydrofolate:L-methionyl-tRNA N-formyltransferase, EC 2.1.2.9
   10-formyl-THF + Met-tRNA(Met) → fMet-tRNA(fMet) + H+ + THF  (cytoplasm)
   Genes: KLMA_20043

4. 5,10-Methenyltetrahydrofolate 5-hydrolase (decyclizing), EC 3.5.4.9
   5,10-methenyl-THF + H2O ⇌ 10-formyl-THF + H+  (cytoplasm)
   Genes: ADE3 [KLMA_60087] or MIS1 [KLMA_70359]

5. 5,6,7,8-tetrahydrofolate:NADP+ oxidoreductase, EC 1.5.1.3
   dihydrofolic acid + 3 H+ + NADPH → NADP(+) + THF  (cytoplasm)
   Genes: DFR1 [KLMA_20779]

6. 5,10-methylenetetrahydrofolate:NADP+ oxidoreductase, EC 1.5.1.5
   5,10-methylenetetrahydrofolate + NADP(+) ⇌ 5,10-methenyl-THF + NADPH  (cytoplasm)
   Genes: ADE3 [KLMA_60087] or MIS1 [KLMA_70359]

7. 5,10-methylenetetrahydrofolate:NAD+ oxidoreductase, EC 1.5.1.15
   5,10-methylenetetrahydrofolate + NAD ⇌ 5,10-methenyl-THF + NADH  (cytoplasm)
   Genes: folD [KLMA_10419]

8. 5-phospho-ribosyl-glycineamide[c]+5,10-methenyl-THF[c]+H2O[c] => 5-phosphoribosyl-N-formylglycineamide[c]+H+[c]+THF[c], EC 2.1.2.2
   5-phospho-ribosyl-glycineamide + 5,10-methenyl-THF + H2O → 5-phosphoribosyl-N-formylglycineamide + THF  (cytoplasm)
   Genes: ADE8 [KLMA_30650]

9. dihydrofolate:NADP+ oxidoreductase, EC 1.5.1.3
   dihydrofolic acid + NADP(+) ⇌ folate + H+ + NADPH  (cytoplasm)
   Genes: DFR1 [KLMA_20779]

10. 5,6,7,8-tetrahydrofolate:NAD+ oxidoreductase, EC 1.5.1.3
   folate + 4 H+ + 2 NADH → 2 NAD + THF  (cytoplasm)
   Genes: DFR1 [KLMA_20779]

11. 5,6,7,8-tetrahydrofolate:NADP+ oxidoreductase, EC 1.5.1.3
   folate + 4 H+ + 2 NADPH → 2 NADP(+) + THF  (cytoplasm)
   Genes: DFR1 [KLMA_20779]

12. dihydrofolate:NAD+ oxidoreductase, EC 1.5.1.3
   dihydrofolic acid + NAD ⇌ folate + H+ + NADH  (cytoplasm)
   Genes: DFR1 [KLMA_20779]

13. 5,10-methylenetetrahydrofolate:NADP+ oxidoreductase, EC 1.5.1.5
   5,10-methylenetetrahydrofolate + NADP(+) ⇌ 5,10-methenyl-THF + NADPH  (mitochondrion)
   Genes: ADE3 [KLMA_60087] or MIS1 [KLMA_70359]

14. 5,10-Methenyltetrahydrofolate 5-hydrolase (decyclizing), EC 3.5.4.9
   5,10-methenyl-THF + H2O ⇌ 10-formyl-THF + H+  (mitochondrion)
   Genes: ADE3 [KLMA_60087] or MIS1 [KLMA_70359]

15. 10-Formyltetrahydrofolate:L-methionyl-tRNA N-formyltransferase, EC 2.1.2.9
   10-formyl-THF + Met-tRNA(Met) → fMet-tRNA(fMet) + H+ + THF  (mitochondrion)
   Genes: KLMA_20043

16. Formate:tetrahydrofolate ligase (ADP-forming), EC 6.3.4.3
   ATP + formate + THF → 10-formyl-THF + ADP + 2 H+ + phosphate  (mitochondrion)
   Genes: ADE3 [KLMA_60087] or MIS1 [KLMA_70359]

17. S-Aminomethyldihydrolipoylprotein:(6S)-tetrahydrofolate aminomethyltransferase (ammonia-forming), EC 2.1.2.10
   5-formyltetrahydrofolic acid + H+ → 5,10-methenyl-THF + H2O  (cytoplasm)
   Genes: GCV1 [KLMA_50231]

18. 5-Formyltetrahydrofolate cyclo-ligase (ADP-forming), EC 6.3.3.2
   5-formyltetrahydrofolic acid + ATP → 5,10-methenyl-THF + ADP + phosphate  (cytoplasm)
   Genes: FAU1 [KLMA_10513]

19. 5-methyltetrahydrofolate:NAD+ oxidoreductase, EC 1.5.1.20
   5-methyltetrahydrofolate + NAD ⇌ 5,10-methylenetetrahydrofolate + H+ + NADH  (cytoplasm)
   Genes: MET12 [KLMA_60378] or MET13 [KLMA_20276]

Genes: KLMA_20043, DFR1, ADE3, MIS1, folD, GCV1, FAU1, ADE8, MET12, MET13

Subsystem: One carbon pool by folate